EMBL GEMs Clostridium cadaveris AGR2141: Alternate Carbon Metabolism
Organism: Clostridium cadaveris AGR2141
69 reactions and 69 genes.
The model file names no subsystems; reactions are grouped by the subsystem or pathway that their identifiers have in BiGG, VMH, KEGG or MetaCyc, so a group may be only a fragment of its pathway.

1. 5-dehydro-D-gluconate reductase (5DGLCNR), EC 1.1.1.69
   5-Dehydro-D-gluconate + H+ + NADPH <-> D-Gluconate + NADP+  (cytosol)
   Genes: KQH81_RS03615 [WP_027637459_1] or WP_027638876.1

2. N-acetylmuramate 6-phosphate hydrolase (ACM6PH), EC 4.2.1.126
   N-acetylmuramate 6-phosphate + H2O -> N-Acetyl-D-glucosamine 6-phosphate + D-Lactate  (cytosol)
   Genes: murQ [WP_027637516_1]

3. N-acetylglucosamine-6-phosphate deacetylase (AGDC), EC 3.5.1.25
   N-Acetyl-D-glucosamine 6-phosphate + H2O -> Acetate + D-Glucosamine 6-phosphate  (cytosol)
   Genes: nagA [WP_027638720_1]

4. Glucosamine-6-phosphate deaminase (G6PDA), EC 3.5.99.6
   D-Glucosamine 6-phosphate + H2O -> D-Fructose 6-phosphate + Ammonium  (cytosol)
   Genes: nagB [WP_027639738_1]

5. D-fructose 6-phosphate phosphatase (F6PP)
   D-Fructose 6-phosphate + H2O -> D-Fructose + Phosphate  (cytosol)
   Genes: KQH81_RS06870 [WP_027637988_1]

6. Hexokinase (D-fructose:ATP) (HEX7), EC 2.7.1.4
   ATP + D-Fructose -> ADP + D-Fructose 6-phosphate + H+  (cytosol)

7. Mannose-6-phosphate isomerase (MAN6PI), EC 5.3.1.8
   D-Mannose 6-phosphate <-> D-Fructose 6-phosphate  (cytosol)
   Genes: WP_027637887.1 or WP_035770839.1

8. N-acetylmannosamine 6-phosphate epimerase (AMANAPEr), EC 5.1.3.9
   N-Acetyl-D-mannosamine 6-phosphate <-> N-Acetyl-D-glucosamine 6-phosphate  (cytosol)
   Genes: KQH81_RS10065 [WP_027640005_1]

9. Adenosine hydrolase (ADNUC), EC 3.2.2.8
   Adenosine + H2O -> Adenine + D-Ribose  (cytosol)
   Genes: rihC [WP_027639332_1]

10. Ribokinase (RBK), EC 2.7.1.15
   ATP + D-Ribose -> ADP + H+ + Alpha-D-Ribose 5-phosphate  (cytosol)
   Genes: rbsK [WP_027639333_1]

11. Phosphopentomutase (PPM), EC 5.4.2, 5.4.2.2, 5.4.2.7
   Alpha-D-Ribose 1-phosphate <-> Alpha-D-Ribose 5-phosphate  (cytosol)
   Genes: deoB [WP_027637661_1] or WP_027638986.1

12. Ribose 5-phosphate phosphatase (R5PP)
   H2O + Alpha-D-Ribose 5-phosphate -> Phosphate + D-Ribose  (cytosol)
   Genes: KQH81_RS06870 [WP_027637988_1]

13. Alcohol dehydrogenase (glycerol) (ALCD19), EC 1.1.1.72
   D-Glyceraldehyde + H+ + NADH <-> Glycerol + NAD+  (cytosol)
   Genes: WP_027638413.1 and WP_027639696.1

14. Glycerol kinase (GLYK), EC 2.7.1.30
   ATP + Glycerol -> ADP + Glycerol 3-phosphate + H+  (cytosol)
   Genes: glpK [WP_027638966_1] or WP_027639458.1

15. Glycerol-3-phosphate dehydrogenase (NADP) (G3PD2), EC 1.1.1.94
   Glycerol 3-phosphate + NADP+ <-> Dihydroxyacetone phosphate + H+ + NADPH  (cytosol)
   Genes: KQH81_RS07575 [WP_035770510_1]

16. Tagatose-bisphosphate aldolase (TGBPA), EC 4.1.2.40
   D-Tagatose 1,6-biphosphate <-> Dihydroxyacetone phosphate + Glyceraldehyde 3-phosphate  (cytosol)

17. Glycerol-3-phosphatase (G3PT), EC 3.1.3.21
   Glycerol 3-phosphate + H2O -> Glycerol + Phosphate  (cytosol)
   Genes: KQH81_RS06870 [WP_027637988_1]

18. Alcohol dehydrogenase (butanol) (ALCD4), EC 1.1.1, 1.1.1.-
   NAD+ + Butanol <-> Butanal + H+ + NADH  (cytosol)
   Genes: WP_027639951.1

19. Allantoate amidohydrolase (ALLTAMH), EC 3.5.3.9
   Allantoate + 2 H+ + 2 H2O -> CO2 + 2 Ammonium + (-)-Ureidoglycolate  (cytosol)
   Genes: WP_027637479.1 or WP_027637481.1

20. N-acetyl-D-mannosamine kinase (AMANK), EC 2.7.1.60
   N-Acetyl-D-mannosamine + ATP -> N-Acetyl-D-mannosamine 6-phosphate + ADP + H+  (cytosol)
   Genes: hprK [WP_027639131_1]

21. L-fucose isomerase (ARABDI), EC 5.3.1.3
   D Arabinose <-> D-Ribulose  (cytosol)
   Genes: WP_027638073.1

22. Arginine deiminase (ARGDr), EC 3.5.3.6
   L-Arginine + H2O -> L-Citrulline + Ammonium  (cytosol)
   Genes: KQH81_RS16620 [WP_035770624_1] or arcA [WP_051196258_1]

23. 3,5-cyclic-nucleotide phosphodiesterase (CDGUNPD)
   H2O + Cyclic diguanosine monophosphate -> H+ + 5-Phosphoguanylyl(3->5)guanosine  (cytosol)
   Genes: KQH81_RS07530 [WP_027638184_1] or WP_027639054.1 or WP_027639468.1 or WP_035770818.1 or WP_081670274.1

24. Cytidine hydrolase (CYTDH), EC 3.2.2.8
   Cytidine + H2O -> Cytosine + D-Ribose  (cytosol)
   Genes: KQH81_RS05230 [WP_027638892_1] or rihC [WP_027639332_1]

25. 2-dehydro-3-deoxygluconokinase (DDGLK), EC 2.7.1.45
   2-Dehydro-3-deoxy-D-gluconate + ATP -> 2-Dehydro-3-deoxy-D-gluconate 6-phosphate + ADP + H+  (cytosol)
   Genes: WP_027638873.1

26. Beta-fructofuranosidase (FFSD), EC 3.2.1.26
   H2O + Sucrose 6-phosphate -> D-Fructose + D-Glucose 6-phosphate  (cytosol)

27. Phosphoglucomutase (PGMT), EC 5.4.2.5
   D-Glucose 1-phosphate <-> D-Glucose 6-phosphate  (cytosol)
   Genes: KQH81_RS01760 [WP_027638806_1] or WP_027638986.1 or KQH81_RS00460 [WP_027639480_1] or gpmI [WP_027639525_1]

28. Alpha,alpha-trehalose-phosphate synthase (UDP-forming) (TRE6PS), EC 2.4.1.15
   D-Glucose 6-phosphate + UDPglucose -> H+ + Alpha,alpha'-Trehalose 6-phosphate + UDP  (cytosol)

29. Formyl-CoA Transferase (FORCT), EC 2.8.3.16
   Formyl-CoA + Oxalate <-> Formate + Oxalyl-CoA  (cytosol)
   Genes: KQH81_RS14380 [WP_027637639_1] or KQH81_RS11465 [WP_027638568_1]

30. Fructose-1-phosphate kinase (FRUK), EC 2.7.1.56
   ATP + D-Fructose 1-phosphate -> ADP + D-Fructose 1,6-bisphosphate + H+  (cytosol)
   Genes: WP_027639179.1

31. A-galactosidase (melibiose) (GALS3), EC 3.2.1.22
   H2O + Melibiose -> D-Galactose + D-Glucose  (cytosol)
   Genes: WP_027639701.1

32. Galactokinase (GALKr), EC 2.7.1.6
   ATP + D-Galactose <-> ADP + Alpha-D-Galactose 1-phosphate + H+  (cytosol)
   Genes: KQH81_RS05745 [WP_027639795_1]

33. UDPglucose--hexose-1-phosphate uridylyltransferase (UGLT), EC 2.7.7.12
   Alpha-D-Galactose 1-phosphate + UDPglucose <-> D-Glucose 1-phosphate + UDPgalactose  (cytosol)

34. UDPglucose 4-epimerase (UDPG4E), EC 5.1.3.2
   UDPglucose <-> UDPgalactose  (cytosol)
   Genes: KQH81_RS16240 [WP_027638482_1] or WP_027639060.1 or WP_027639095.1

35. Galactitol-1-phosphate dehydrogenase (GLTPD), EC 1.1.1.251, 1.1.1.
   Galactitol 1-phosphate + NAD+ <-> H+ + NADH + D-Tagatose 6-phosphate  (cytosol)

36. Phosphofructokinase (PFK_2), EC 2.7.1.56
   ATP + D-Tagatose 6-phosphate -> ADP + H+ + D-Tagatose 1,6-biphosphate  (cytosol)
   Genes: pfkA [WP_027637500_1] or WP_027639931.1

37. 3-hydroxyadipyl-CoA dehydrogenase (NAD+) (HADPCOADH3), EC 1.1.1.35
   (3S)-3-Hydroxyadipyl-CoA + NAD+ <-> H+ + NADH + 3-Oxoadipyl-CoA  (cytosol)

38. Hydroxypyruvate reductase (NADH) (HPYRRx), EC 1.1.1.81
   H+ + Hydroxypyruvate + NADH -> (R)-Glycerate + NAD+  (cytosol)
   Genes: WP_027638677.1 or WP_027638875.1 or WP_027638945.1

39. Ketoinositol reductase (INOSR)
   Myo-Inositol + NADP+ <-> H+ + NADPH + 2-Inosose  (cytosol)
   Genes: KQH81_RS00980 [WP_027639764_1]

40. B-galactosidase (LACZ), EC 3.2.1.23
   H2O + Lactose -> D-Galactose + D-Glucose  (cytosol)
   Genes: KQH81_RS16485 [WP_027638436_1]

41. B-galactosidase (LACZpp), EC 3.2.1.23
   H2O + Lactose -> D-Galactose + D-Glucose  (periplasm)

42. Lactaldehyde dehydrogenase (LCADi), EC 1.2.1.22
   H2O + L-Lactaldehyde + NAD+ -> 2 H+ + L-Lactate + NADH  (cytosol)

43. Lacaldehyde reductase (S-propane-1,2-diol forming) (LCARS), EC 1.1.1.77
   H+ + L-Lactaldehyde + NADH <-> (S)-Propane-1,2-diol + NAD+  (cytosol)
   Genes: KQH81_RS04135 [WP_027637367_1] or WP_027637696.1

44. 2-Oxobutanoate formate lyase (OBTFL), EC 2.3.1.54
   2-Oxobutanoate + CoA -> Formate + Propanoyl-CoA  (cytosol)
   Genes: (WP_027637449.1 and KQH81_RS03670 [WP_027637450_1]) or (WP_027639968.1 and WP_035770398.1)

45. Pyruvate synthase (POR3b)
   2-Oxobutanoate + CoA + Ferredoxin (oxidized form 4:2) <-> CO2 + H+ + Propanoyl-CoA + Ferredoxin (reduced form 4:2)  (cytosol)
   Genes: KQH81_RS06285 [WP_027637880_1] and vorB [WP_027637881_1] and KQH81_RS06295 [WP_027637882_1] and KQH81_RS06300 [WP_027637883_1]

46. 4-methyl-2-oxopentaoate dehydrogenase (ferredoxin) (VOR1b)
   4-Methyl-2-oxopentanoate + CoA + Ferredoxin (oxidized form 4:2) <-> CO2 + H+ + Isovaleryl-CoA + Ferredoxin (reduced form 4:2)  (cytosol)
   Genes: KQH81_RS06285 [WP_027637880_1] and vorB [WP_027637881_1] and KQH81_RS06295 [WP_027637882_1] and KQH81_RS06300 [WP_027637883_1]

47. 3-methyl-2-oxobutanoate dehydrogenase (ferredoxin) (VOR2b)
   3-Methyl-2-oxobutanoate + CoA + Ferredoxin (oxidized form 4:2) <-> CO2 + H+ + Isobutyryl-CoA + Ferredoxin (reduced form 4:2)  (cytosol)
   Genes: KQH81_RS06285 [WP_027637880_1] and vorB [WP_027637881_1] and KQH81_RS06295 [WP_027637882_1] and KQH81_RS06300 [WP_027637883_1]

48. 3-methyl-2-oxopentanoate dehydrogenase (ferredoxin) (VOR3b)
   (S)-3-Methyl-2-oxopentanoate + CoA + Ferredoxin (oxidized form 4:2) <-> CO2 + H+ + 2-Methylbutanoyl-CoA + Ferredoxin (reduced form 4:2)  (cytosol)
   Genes: KQH81_RS06285 [WP_027637880_1] and vorB [WP_027637881_1] and KQH81_RS06295 [WP_027637882_1] and KQH81_RS06300 [WP_027637883_1]

49. 3-oxoacid CoA-transferase (Succinyl-CoA: 3-methylbutanoate) (OCOAT2r)
   Succinyl-CoA + 3-Methylbutanoic acid <-> Succinate + Isovaleryl-CoA  (cytosol)
   Genes: KQH81_RS12680 [WP_027639229_1]

50. Phosphate acetyltransferase (PTA2), EC 2.3.1.8
   Phosphate + Propanoyl-CoA -> CoA + Propanoyl phosphate  (cytosol)
   Genes: pta [WP_027638144_1]

51. Propionate kinase (PPAKr), EC 2.7.2.15
   ADP + Propanoyl phosphate <-> ATP + Propionate (n-C3:0)  (cytosol)
   Genes: KQH81_RS07745 [WP_027638143_1]

52. Acetate-CoA ligase (ADP-forming) (ACCOAL), EC 6.2.1.13
   ATP + CoA + Propionate (n-C3:0) -> ADP + Phosphate + Propanoyl-CoA  (cytosol)

53. Phosphoglycolate phosphatase (PGLYCP), EC 3.1.3.18
   2-Phosphoglycolate + H2O -> Glycolate + Phosphate  (cytosol)
   Genes: WP_027637625.1 or KQH81_RS02065 [WP_027639855_1]

54. Phosphomannomutase (PMANM), EC 5.4.2.8
   D-Mannose 1-phosphate <-> D-Mannose 6-phosphate  (cytosol)
   Genes: WP_027638308.1 or WP_027638986.1

55. Mannose 6-phosphate phosphatase (MN6PP)
   H2O + D-Mannose 6-phosphate -> D-Mannose + Phosphate  (cytosol)
   Genes: KQH81_RS06870 [WP_027637988_1]

56. Hexokinase (D-mannose:ATP) (HEX4), EC 2.7.1.7
   ATP + D-Mannose -> ADP + H+ + D-Mannose 6-phosphate  (cytosol)

57. Phosphopentomutase 2 (deoxyribose) (PPM2), EC 5.4.2.7
   2-Deoxy-D-ribose 1-phosphate <-> 2-Deoxy-D-ribose 5-phosphate  (cytosol)
   Genes: deoB [WP_027637661_1]

58. Deoxyribose-phosphate aldolase (DRPA), EC 4.1.2.4
   2-Deoxy-D-ribose 5-phosphate -> Acetaldehyde + Glyceraldehyde 3-phosphate  (cytosol)
   Genes: deoC [WP_027637355_1]

59. Aldehyde dehydrogenase (acetaldehyde, NAD) (ALDD2x), EC 1.2.1.5
   Acetaldehyde + H2O + NAD+ -> Acetate + 2 H+ + NADH  (cytosol)
   Genes: WP_027637696.1 or WP_027638430.1

60. Uridine hydrolase (URIH), EC 3.2.2.3
   H2O + Uridine -> D-Ribose + Uracil  (cytosol)
   Genes: KQH81_RS05230 [WP_027638892_1] or rihC [WP_027639332_1]

61. Amylomaltase (maltotriose) (AMALT1), EC 2.4.1.25
   Maltose + Maltotriose -> D-Glucose + Maltotetraose  (cytosol)
   Genes: WP_035771087.1

62. Amylomaltase (maltotetraose) (AMALT2), EC 2.4.1.25
   Maltose + Maltotetraose -> D-Glucose + Maltopentaose  (cytosol)
   Genes: WP_035771087.1

63. Amylomaltase (maltopentaose) (AMALT3), EC 2.4.1.25
   Maltose + Maltopentaose -> D-Glucose + Maltohexaose  (cytosol)
   Genes: WP_035771087.1

64. Amylomaltase (maltohexaose) (AMALT4), EC 2.4.1.25
   Maltose + Maltohexaose -> D-Glucose + Maltoheptaose  (cytosol)
   Genes: WP_035771087.1

65. Maltodextrin glucosidase (maltoheptaose) (MLTG5), EC 3.2.1.20
   H2O + Maltoheptaose -> D-Glucose + Maltohexaose  (cytosol)
   Genes: WP_027639701.1

66. Maltodextrin glucosidase (maltohexaose) (MLTG4), EC 3.2.1.20
   H2O + Maltohexaose -> D-Glucose + Maltopentaose  (cytosol)
   Genes: WP_027639701.1

67. Maltodextrin glucosidase (maltopentaose) (MLTG3), EC 3.2.1.74
   H2O + Maltopentaose -> D-Glucose + Maltotetraose  (cytosol)
   Genes: WP_027639701.1

68. Maltodextrin glucosidase (maltotetraose) (MLTG2)
   H2O + Maltotetraose -> D-Glucose + Maltotriose  (cytosol)
   Genes: WP_027639701.1

69. Maltodextrin glucosidase (maltotriose) (MLTG1), EC 3.2.1.20
   H2O + Maltotriose -> D-Glucose + Maltose  (cytosol)
   Genes: WP_027639701.1